P3_C2 (Mvgnu/glyclact): Nitrogen metabolism
Organism: an organism or community that the file does not name
13 reactions and 6 genes.
The model file names no subsystems; reactions are grouped by the subsystem or pathway that their identifiers have in BiGG, VMH, KEGG or MetaCyc, so a group may be only a fragment of its pathway.

1. 4-(2-Aminoethyl)-1,2-benzenediol:oxygen oxidoreductase(deaminating)(flavin-containing), EC 1.4.3.21, 1.4.3.4, 1.4.9.2, 1.4.99.4
   Dopamine + H2O + O2 => 3,4-Dihydroxyphenylacetaldehyde + Hydrogen peroxide + Ammonium  (periplasm)
   Genes: JDLLKACB_03326

2. Allantoinase, EC 3.5.2.5
   Allantoin + H2O => Allantoate + H+  (cytosol)

3. Glycine cleavage system, cytosol, EC 1.4.4.2, 1.8.1.4, 2.1.2.10
   CO2 + 5,10-Methylenetetrahydrofolate + NADH + Ammonium => Glycine + NAD+ + 5,6,7,8-Tetrahydrofolate  (cytosol)
   Genes: JDLLKACB_03476

4. Carboxylic acid dissociation
   CO2 + H2O <=> Carbonic acid  (cytosol)
   Genes: JDLLKACB_02638

5. Nitric oxide dioxygenase, EC 1.14.12.17
   NADH + 2 Nitric oxide + 2 O2 => H+ + NAD+ + 2 Nitrate  (cytosol)
   Genes: JDLLKACB_01575

6. Nitric oxide dioxygenase, EC 1.14.12.17
   NADPH + 2 Nitric oxide + 2 O2 => H+ + NADP+ + 2 Nitrate  (cytosol)
   Genes: JDLLKACB_01575

7. Nitrite reductase (NADH)
   4 H+ + 3 NADH + Nitrite => H2O + 3 NAD+ + Ammonium hydroxide  (cytosol)
   Genes: JDLLKACB_01463

8. Nitrite reductase (NADPH), EC 1.7.1.4
   4 H+ + 3 NADPH + Nitrite => H2O + 3 NADP+ + Ammonium hydroxide  (cytosol)
   Genes: JDLLKACB_01463

9. Phenethylamine oxidase, EC 1.4.3.21, 1.4.3.22, 1.4.3.4, 1.4.3.6
   H2O + O2 + Phenethylamine => Hydrogen peroxide + Ammonium + Phenylacetaldehyde  (periplasm)
   Genes: JDLLKACB_03326

10. Tyramine:oxygen oxidoreductase(deaminating)(flavin-containing) (periplasm), EC 1.4.3.21, 1.4.3.22, 1.4.3.4, 1.4.9.2, 1.4.99.4
   H2O + O2 + Tyramine => 4-Hydroxyphenylacetaldehyde + Hydrogen peroxide + Ammonium  (periplasm)
   Genes: JDLLKACB_03326

11. Ureidoglycolate hydrolase, EC 3.5.1.116, 3.5.3.19
   H2O + 2 H+ + (-)-Ureidoglycolate => CO2 + Glyoxylate + 2 Ammonium  (cytosol)

12. Urea carboxylase, EC 6.3.4.6
   ATP + Bicarbonate + Urea <=> ADP + Allophanate + H+ + Phosphate  (cytosol)

13. Allophanate hydrolase, EC 3.5.1.54
   Allophanate + H2O + 3 H+ => 2 CO2 + 2 Ammonium  (cytosol)
   Genes: JDLLKACB_03148